adipate biosynthesis in an organism or community that the file does not name
Subsystem of azospira_genomic (mishakula-group/community_sampling), a genome-scale metabolic model of an organism or community that the file does not name. It holds 44 reactions and 5 genes.
The model file names no subsystems; reactions are grouped by the subsystem or pathway that their identifiers have in BiGG, VMH, KEGG or MetaCyc, so a group may be only a fragment of its pathway.

- ATP0 [oryzae_c] + CoA0 [oryzae_c] + Succinate0 [oryzae_c] + 0.01 oryzae_SUCLm_oryzae_c upper bound [fraction_reaction] <-> Phosphate0 [oryzae_c] + ADP0 [oryzae_c] + Succinyl-CoA0 [oryzae_c] + 0.01 oryzae_SUCLm_oryzae_c lower bound [fraction_reaction]. Succinate:CoA ligase (ADP-forming) (EC 6.2.1.5), encoded by oryzae_NC_016616_1_1500292_1501449 and oryzae_NC_016616_1_1501464_1502354. KEGG R00405; MetaNetX MNXR104635.
- H+0 [oryzae_c] + ATP0 [oryzae_c] + CoA0 [oryzae_c] + Itaconate0 [oryzae_c] + 0.01 oryzae_ITCOALm_oryzae_c upper bound [fraction_reaction] <-> Phosphate0 [oryzae_c] + ADP0 [oryzae_c] + Itaconyl-CoA0 [oryzae_c] + 0.01 oryzae_ITCOALm_oryzae_c lower bound [fraction_reaction]. Itaconate:CoA ligase (ADP-forming) (EC 6.2.1.5), encoded by oryzae_NC_016616_1_1500292_1501449 and oryzae_NC_016616_1_1501464_1502354. KEGG R02404; MetaNetX MNXR100884.
- CoA0 [oryzae_c] + 3-Oxoadipyl-CoA0 [oryzae_c] + 0.01 oryzae__3OXCOAT_oryzae_c lower bound [fraction_reaction] -> Acetyl-CoA0 [oryzae_c] + Succinyl-CoA0 [oryzae_c]. Succinyl-CoA:acetyl-CoA C-acyltransferase (EC 2.3.1.16), encoded by oryzae_NC_016616_1_331042_329777. KEGG R00829; MetaNetX MNXR94967.
- 3-Hydroxypropanoyl-CoA0 [oryzae_c] + 0.01 oryzae_HPHL_oryzae_c upper bound [fraction_reaction] <-> H2O0 [oryzae_c] + Acrylyl-CoA0 [oryzae_c] + 0.01 oryzae_HPHL_oryzae_c lower bound [fraction_reaction]. 3-Hydroxypropionyl-CoA hydro-lyase (EC 4.2.1.17), encoded by oryzae_NC_016616_1_328767_326830. KEGG R03045; MetaNetX MNXR100691.
- 3-Hydroxyisovaleryl-CoA0 [oryzae_c] + 0.01 oryzae_ECH_3hivcoa_oryzae_c upper bound [fraction_reaction] <-> H2O0 [oryzae_c] + H+0 [oryzae_c] + Dimethylacryloyl-CoA0 [oryzae_c] + 0.01 oryzae_ECH_3hivcoa_oryzae_c lower bound [fraction_reaction]. 3-Hydroxyisopentyl-CoA hydro-lyase (EC 4.2.1.17), encoded by oryzae_NC_016616_1_328767_326830. KEGG R04137; MetaNetX MNXR97882.
- (S)-3-Hydroxydodecanoyl-CoA0 [oryzae_c] + 0.01 oryzae_ECOAH5_oryzae_c upper bound [fraction_reaction] <-> H2O0 [oryzae_c] + (2E)-Dodecenoyl-CoA0 [oryzae_c] + 0.01 oryzae_ECOAH5_oryzae_c lower bound [fraction_reaction]. (S)-3-Hydroxydodecanoyl-CoA hydro-lyase (EC 4.2.1.17), encoded by oryzae_NC_016616_1_328767_326830. KEGG R04170; MetaNetX MNXR97890.
- 2-methyl-3-hydroxy-butyryl-CoA0 [oryzae_c] + 0.01 oryzae_ECOAH9ir_oryzae_c upper bound [fraction_reaction] <-> H2O0 [oryzae_c] + Tiglyl-CoA0 [oryzae_c] + 0.01 oryzae_ECOAH9ir_oryzae_c lower bound [fraction_reaction]. (2S,3S)-3-Hydroxy-2-methylbutanoyl-CoA hydro-liase (EC 4.2.1.17), encoded by oryzae_NC_016616_1_328767_326830. KEGG R04204; MetaNetX MNXR97894.
- H2O0 [oryzae_c] + H+0 [oryzae_c] + Tiglyl-CoA0 [oryzae_c] + 0.01 oryzae_rxn13450_oryzae_c0_oryzae_c upper bound [fraction_reaction] <-> 3-Hydroxy-2-methyl-butyryl-CoA0 [oryzae_c] + 0.01 oryzae_rxn13450_oryzae_c0_oryzae_c lower bound [fraction_reaction]. Enoyl-CoA-hydratase-1 (EC 4.2.1.17), encoded by oryzae_NC_016616_1_328767_326830.
- H2O0 [oryzae_c] + Methacrylyl-CoA0 [oryzae_c] + 0.01 oryzae_rxn02949_oryzae_c0_oryzae_c upper bound [fraction_reaction] <-> (S)-3-Hydroxyisobutyryl-CoA0 [oryzae_c] + 0.01 oryzae_rxn02949_oryzae_c0_oryzae_c lower bound [fraction_reaction]. (S)-3-Hydroxyisobutyryl-CoA hydro-lyase (EC 4.2.1.17), encoded by oryzae_NC_016616_1_328767_326830. MetaNetX MNXR97885.
- (S)-3-Hydroxyhexadecanoyl-CoA0 [oryzae_c] + 0.01 oryzae_ECOAH7_oryzae_c upper bound [fraction_reaction] <-> H2O0 [oryzae_c] + (2E)-Hexadecenoyl-CoA0 [oryzae_c] + 0.01 oryzae_ECOAH7_oryzae_c lower bound [fraction_reaction]. (S)-3-Hydroxyhexadecanoyl-CoA hydro-lyase (EC 4.2.1.17), encoded by oryzae_NC_016616_1_328767_326830. KEGG R04738; MetaNetX MNXR97892.
- (S)-3-Hydroxytetradecanoyl-CoA0 [oryzae_c] + 0.01 oryzae_ECOAH6_oryzae_c upper bound [fraction_reaction] <-> H2O0 [oryzae_c] + (2E)-Tetradecenoyl-CoA0 [oryzae_c] + 0.01 oryzae_ECOAH6_oryzae_c lower bound [fraction_reaction]. (S)-3-Hydroxytetradecanoyl-CoA hydro-lyase (EC 4.2.1.17), encoded by oryzae_NC_016616_1_328767_326830. KEGG R04740; MetaNetX MNXR97891.
- (S)-Hydroxydecanoyl-CoA0 [oryzae_c] + 0.01 oryzae_ECOAH4_oryzae_c upper bound [fraction_reaction] <-> H2O0 [oryzae_c] + (2E)-Decenoyl-CoA0 [oryzae_c] + 0.01 oryzae_ECOAH4_oryzae_c lower bound [fraction_reaction]. (S)-Hydroxydecanoyl-CoA hydro-lyase (EC 4.2.1.17), encoded by oryzae_NC_016616_1_328767_326830. KEGG R04744; MetaNetX MNXR97889.
- (S)-Hydroxyoctanoyl-CoA0 [oryzae_c] + 0.01 oryzae_ECOAH3_oryzae_c upper bound [fraction_reaction] <-> H2O0 [oryzae_c] + (2E)-Octenoyl-CoA0 [oryzae_c] + 0.01 oryzae_ECOAH3_oryzae_c lower bound [fraction_reaction]. (S)-Hydroxyoctanoyl-CoA hydro-lyase (EC 4.2.1.17), encoded by oryzae_NC_016616_1_328767_326830. KEGG R04746; MetaNetX MNXR97888.
- (S)-Hydroxyhexanoyl-CoA0 [oryzae_c] + 0.01 oryzae_ECOAH2_oryzae_c upper bound [fraction_reaction] <-> H2O0 [oryzae_c] + (2E)-Hexenoyl-CoA0 [oryzae_c] + 0.01 oryzae_ECOAH2_oryzae_c lower bound [fraction_reaction]. (S)-Hydroxyhexanoyl-CoA hydro-lyase (EC 4.2.1.17), encoded by oryzae_NC_016616_1_328767_326830. KEGG R04749; MetaNetX MNXR97886.
- H2O0 [oryzae_c] + cis-2-Methyl-5-isopropylhexa-2,5-dienoyl-CoA0 [oryzae_c] + 0.01 oryzae_rxn04274_oryzae_c0_oryzae_c upper bound [fraction_reaction] <-> 3-Hydroxy-2,6-dimethyl-5-methylene-heptanoyl-CoA0 [oryzae_c] + 0.01 oryzae_rxn04274_oryzae_c0_oryzae_c lower bound [fraction_reaction]. cis-2-Methyl-5-isopropylhexa-2,5-dienoyl-CoA hydro-lyase (EC 4.2.1.17), encoded by oryzae_NC_016616_1_328767_326830. KEGG R06411; MetaNetX MNXR110228.
- H2O0 [oryzae_c] + trans-2-Methyl-5-isopropylhexa-2,5-dienoyl-CoA0 [oryzae_c] + 0.01 oryzae_rxn04275_oryzae_c0_oryzae_c upper bound [fraction_reaction] <-> 3-Hydroxy-2,6-dimethyl-5-methylene-heptanoyl-CoA0 [oryzae_c] + 0.01 oryzae_rxn04275_oryzae_c0_oryzae_c lower bound [fraction_reaction]. trans-2-Methyl-5-isopropylhexa-2,5-dienoyl-CoA hydro-lyase (EC 4.2.1.17), encoded by oryzae_NC_016616_1_328767_326830. KEGG R06412; MetaNetX MNXR110229.
- H2O0 [oryzae_c] + 5-Carboxy-2-pentenoyl-CoA0 [oryzae_c] + 0.01 oryzae_rxn04751_oryzae_c0_oryzae_c upper bound [fraction_reaction] <-> H+0 [oryzae_c] + (3S)-3-Hydroxyadipyl-CoA0 [oryzae_c] + 0.01 oryzae_rxn04751_oryzae_c0_oryzae_c lower bound [fraction_reaction]. (3S)-3-hydroxyacyl-CoA hydro-lyase (EC 4.2.1.17), encoded by oryzae_NC_016616_1_328767_326830. MetaNetX MNXR110666.
- NAD0 [oryzae_c] + (S)-3-Hydroxybutyryl-CoA0 [oryzae_c] + 0.01 oryzae_HACD1_oryzae_c upper bound [fraction_reaction] <-> H+0 [oryzae_c] + NADH0 [oryzae_c] + Acetoacetyl-CoA0 [oryzae_c] + 0.01 oryzae_HACD1_oryzae_c lower bound [fraction_reaction]. (S)-3-Hydroxybutanoyl-CoA:NAD+ oxidoreductase (EC 1.1.1.35), encoded by oryzae_NC_016616_1_328770_326938. KEGG R01975; MetaNetX MNXR100541.
- NAD0 [oryzae_c] + (S)-3-Hydroxyhexadecanoyl-CoA0 [oryzae_c] + 0.01 oryzae_HACD7_oryzae_c upper bound [fraction_reaction] <-> H+0 [oryzae_c] + NADH0 [oryzae_c] + 3-Oxopalmitoyl-CoA0 [oryzae_c] + 0.01 oryzae_HACD7_oryzae_c lower bound [fraction_reaction]. (S)-3-Hydroxyhexadecanoyl-CoA:NAD+ oxidoreductase (EC 1.1.1.35), encoded by oryzae_NC_016616_1_328770_326938. KEGG R04737; MetaNetX MNXR100548.
- NAD0 [oryzae_c] + (S)-3-Hydroxydodecanoyl-CoA0 [oryzae_c] + 0.01 oryzae_HACD5_oryzae_c upper bound [fraction_reaction] <-> H+0 [oryzae_c] + NADH0 [oryzae_c] + 3-Oxododecanoyl-CoA0 [oryzae_c] + 0.01 oryzae_HACD5_oryzae_c lower bound [fraction_reaction]. (S)-3-hydroxydodecanoyl-CoA:NAD+ oxidoreductase (EC 1.1.1.35), encoded by oryzae_NC_016616_1_328770_326938. KEGG R04741; MetaNetX MNXR100546.
- NAD0 [oryzae_c] + (S)-Hydroxydecanoyl-CoA0 [oryzae_c] + 0.01 oryzae_HACD4_oryzae_c upper bound [fraction_reaction] <-> H+0 [oryzae_c] + NADH0 [oryzae_c] + 3-Oxodecanoyl-CoA0 [oryzae_c] + 0.01 oryzae_HACD4_oryzae_c lower bound [fraction_reaction]. (S)-hydroxydecanoyl-CoA:NAD+ oxidoreductase (EC 1.1.1.35), encoded by oryzae_NC_016616_1_328770_326938. KEGG R04743; MetaNetX MNXR100545.
- NAD0 [oryzae_c] + (S)-Hydroxyoctanoyl-CoA0 [oryzae_c] + 0.01 oryzae_HACD3_oryzae_c upper bound [fraction_reaction] <-> H+0 [oryzae_c] + NADH0 [oryzae_c] + 3-Oxooctanoyl-CoA0 [oryzae_c] + 0.01 oryzae_HACD3_oryzae_c lower bound [fraction_reaction]. (S)-hydroxyoctanoyl-CoA:NAD+ oxidoreductase (EC 1.1.1.35), encoded by oryzae_NC_016616_1_328770_326938. KEGG R04745; MetaNetX MNXR100544.
- NAD0 [oryzae_c] + (S)-Hydroxyhexanoyl-CoA0 [oryzae_c] + 0.01 oryzae_HACD2_oryzae_c upper bound [fraction_reaction] <-> H+0 [oryzae_c] + NADH0 [oryzae_c] + 3-Oxohexanoyl-CoA0 [oryzae_c] + 0.01 oryzae_HACD2_oryzae_c lower bound [fraction_reaction]. (S)-hydroxyhexanoyl-CoA:NAD+ oxidoreductase (EC 1.1.1.35), encoded by oryzae_NC_016616_1_328770_326938. KEGG R04748; MetaNetX MNXR100543.
- NAD0 [oryzae_c] + 3alpha,7alpha,24-Trihydroxy-5betaholestanoyl-CoA0 [oryzae_c] + 0.01 oryzae_rxn03287_oryzae_c0_oryzae_c upper bound [fraction_reaction] <-> H+0 [oryzae_c] + NADH0 [oryzae_c] + 3alpha,7alpha-Dihydroxy-5beta-24-oxocholestanoyl-CoA0 [oryzae_c] + 0.01 oryzae_rxn03287_oryzae_c0_oryzae_c lower bound [fraction_reaction]. 3alpha,7alpha,24-trihydroxy-5beta-cholestanoyl-CoA:NAD+ oxidoreductase (EC 1.1.1.35), encoded by oryzae_NC_016616_1_328770_326938. KEGG R04810; MetaNetX MNXR109134.
- NAD0 [oryzae_c] + 3alpha,7alpha,12alpha,24-Tetrahydroxy-5betaholestanoyl-CoA0 [oryzae_c] + 0.01 oryzae_rxn03289_oryzae_c0_oryzae_c upper bound [fraction_reaction] <-> H+0 [oryzae_c] + NADH0 [oryzae_c] + 3alpha,7alpha,12alpha-Trihydroxy-5beta-24-oxocholestanoyl-CoA0 [oryzae_c] + 0.01 oryzae_rxn03289_oryzae_c0_oryzae_c lower bound [fraction_reaction]. 3alpha,7alpha,12alpha,24-tetrahydroxy-5beta-cholestanoyl-CoA:NAD+ oxidoreductase (EC 1.1.1.35), encoded by oryzae_NC_016616_1_328770_326938. KEGG R04812; MetaNetX MNXR109136.
- NAD0 [oryzae_c] + (24R,25R)-3alpha,7alpha,12alpha,24-Tetrahydroxy-5betaholestan-26- oyl-CoA0 [oryzae_c] + 0.01 oryzae_rxn15495_oryzae_c0_oryzae_c upper bound [fraction_reaction] <-> H+0 [oryzae_c] + NADH0 [oryzae_c] + 3alpha,7alpha,12alpha-Trihydroxy-5beta-24-oxocholestanoyl-CoA0 [oryzae_c] + 0.01 oryzae_rxn15495_oryzae_c0_oryzae_c lower bound [fraction_reaction]. 3alpha,7alpha,12alpha,24-tetrahydroxy-5beta-cholestanoyl-CoA:NAD+ oxidoreductase (EC 1.1.1.35), encoded by oryzae_NC_016616_1_328770_326938.
- NAD0 [oryzae_c] + (Hydroxymethylphenyl)succinyl-CoA0 [oryzae_c] + 0.01 oryzae_rxn03860_oryzae_c0_oryzae_c upper bound [fraction_reaction] <-> H+0 [oryzae_c] + NADH0 [oryzae_c] + Benzoylsuccinyl-CoA0 [oryzae_c] + 0.01 oryzae_rxn03860_oryzae_c0_oryzae_c lower bound [fraction_reaction]. (3S)-3-Hydroxyacyl-CoA:NAD+ oxidoreductase (EC 1.1.1.35), encoded by oryzae_NC_016616_1_328770_326938. KEGG R05575; MetaNetX MNXR109693.
- H+0 [oryzae_c] + NADH0 [oryzae_c] + 3-Oxoadipyl-CoA0 [oryzae_c] + 0.01 oryzae_HADPCOADH3_oryzae_c lower bound [fraction_reaction] -> NAD0 [oryzae_c] + (3S)-3-Hydroxyadipyl-CoA0 [oryzae_c]. (S)-3-hydroxyacyl-CoA:NAD+ oxidoreductase (EC 1.1.1.35), encoded by oryzae_NC_016616_1_328770_326938. KEGG R06941; MetaNetX MNXR100555.
- NAD0 [oryzae_c] + (S)-3-Hydroxyacyl-CoA0 [oryzae_c] + 0.01 oryzae_HACDp_oryzae_c upper bound [fraction_reaction] <-> H+0 [oryzae_c] + NADH0 [oryzae_c] + 3-Oxoacyl-CoA0 [oryzae_c] + 0.01 oryzae_HACDp_oryzae_c lower bound [fraction_reaction]. (3S)-3-Hydroxyacyl-CoA:NAD+ oxidoreductase (EC 1.1.1.35), encoded by oryzae_NC_016616_1_328770_326938. KEGG R01778; MetaNetX MNXR100551.
- H+0 [oryzae_c] + NADH0 [oryzae_c] + 3-Oxotetradecanoyl-CoA0 [oryzae_c] + 0.01 oryzae_HACD6_oryzae_c lower bound [fraction_reaction] -> NAD0 [oryzae_c] + (S)-3-Hydroxytetradecanoyl-CoA0 [oryzae_c]. (S)-3-Hydroxytetradecanoyl-CoA:NAD+ oxidoreductase (EC 1.1.1.35), encoded by oryzae_NC_016616_1_328770_326938. KEGG R04739; MetaNetX MNXR100547.
- NAD0 [oryzae_c] + 3-Hydroxy-OPC8-CoA0 [oryzae_c] + 0.01 oryzae_rxn07680_oryzae_c0_oryzae_c upper bound [fraction_reaction] <-> H+0 [oryzae_c] + NADH0 [oryzae_c] + 3-Oxo-OPC8-CoA0 [oryzae_c] + 0.01 oryzae_rxn07680_oryzae_c0_oryzae_c lower bound [fraction_reaction]. R07890 (EC 1.1.1.35), encoded by oryzae_NC_016616_1_328770_326938. KEGG R07890; MetaNetX MNXR111473.
- NAD0 [oryzae_c] + 3-Hydroxy-OPC6-CoA0 [oryzae_c] + 0.01 oryzae_rxn07684_oryzae_c0_oryzae_c upper bound [fraction_reaction] <-> H+0 [oryzae_c] + NADH0 [oryzae_c] + 3-Oxo-OPC6-CoA0 [oryzae_c] + 0.01 oryzae_rxn07684_oryzae_c0_oryzae_c lower bound [fraction_reaction]. R07894 (EC 1.1.1.35), encoded by oryzae_NC_016616_1_328770_326938. KEGG R07894; MetaNetX MNXR111477.
- NAD0 [oryzae_c] + 3-Hydroxy-OPC4-CoA0 [oryzae_c] + 0.01 oryzae_rxn07688_oryzae_c0_oryzae_c upper bound [fraction_reaction] <-> H+0 [oryzae_c] + NADH0 [oryzae_c] + 3-Oxo-OPC4-CoA0 [oryzae_c] + 0.01 oryzae_rxn07688_oryzae_c0_oryzae_c lower bound [fraction_reaction]. R07898 (EC 1.1.1.35), encoded by oryzae_NC_016616_1_328770_326938. KEGG R07898; MetaNetX MNXR111481.
- NAD0 [oryzae_c] + 3-Hydroxy-5-methylhex-4-enoyl-CoA0 [oryzae_c] + 0.01 oryzae_rxn07883_oryzae_c0_oryzae_c upper bound [fraction_reaction] <-> H+0 [oryzae_c] + NADH0 [oryzae_c] + 5-Methyl-3-oxo-4-hexenoyl-CoA0 [oryzae_c] + 0.01 oryzae_rxn07883_oryzae_c0_oryzae_c lower bound [fraction_reaction]. 3-hydroxy-5-methylhex-4-enoyl-CoA:NAD+ oxidoreductase (EC 1.1.1.35), encoded by oryzae_NC_016616_1_328770_326938. KEGG R08094; MetaNetX MNXR111673.
- H2O0 [oryzae_c] + H+0 [oryzae_c] + Methacrylyl-CoA0 [oryzae_c] + 0.01 oryzae_rxn11152_oryzae_c0_oryzae_c upper bound [fraction_reaction] <-> 3-Hydroxyisobutyryl-CoA0 [oryzae_c] + 0.01 oryzae_rxn11152_oryzae_c0_oryzae_c lower bound [fraction_reaction]. Enoyl-CoA hydratase (EC 4.2.1.17), encoded by oryzae_NC_016616_1_328767_326830.
- NAD0 [oryzae_c] + (S)-3-Hydroxyisobutyrate0 [oryzae_c] + 0.01 oryzae_rxn15510_oryzae_c0_oryzae_c upper bound [fraction_reaction] <-> H+0 [oryzae_c] + NADH0 [oryzae_c] + (S)-Methylmalonate semialdehyde0 [oryzae_c] + 0.01 oryzae_rxn15510_oryzae_c0_oryzae_c lower bound [fraction_reaction]. 3-Hydroxy-2-methylpropanoate:NAD+ oxidoreductase (EC 1.1.1.35), encoded by oryzae_NC_016616_1_328770_326938.
- NAD0 [oryzae_c] + (S)-3-Hydroxyoctadecanoyl-CoA0 [oryzae_c] + 0.01 oryzae_rxn08700_oryzae_c0_oryzae_c upper bound [fraction_reaction] -> H+0 [oryzae_c] + NADH0 [oryzae_c] + 3-Oxostearoyl-CoA0 [oryzae_c]. 3-hydroxyacyl-CoA dehydrogenase (3-oxooctadecanoyl-CoA) (EC 1.1.1.35), encoded by oryzae_NC_016616_1_328770_326938.
- (S)-3-Hydroxyacyl-CoA0 [oryzae_c] + 0.01 oryzae_rxn06216_oryzae_c0_oryzae_c upper bound [fraction_reaction] <-> H2O0 [oryzae_c] + trans-2-Enoyl-CoA0 [oryzae_c] + 0.01 oryzae_rxn06216_oryzae_c0_oryzae_c lower bound [fraction_reaction]. (3S)-3-Hydroxyacyl-CoA hydro-lyase (EC 4.2.1.17), encoded by oryzae_NC_016616_1_328767_326830. KEGG R02685; MetaNetX MNXR107667.
- (R)-3-Hydroxyacyl-CoA0 [oryzae_c] + 0.01 oryzae_rxn06347_oryzae_c0_oryzae_c upper bound [fraction_reaction] <-> H2O0 [oryzae_c] + cis-2,3-Dehydroacyl-CoA0 [oryzae_c] + 0.01 oryzae_rxn06347_oryzae_c0_oryzae_c lower bound [fraction_reaction]. (3R)-3-Hydroxyacyl-CoA hydro-lyase (EC 4.2.1.17), encoded by oryzae_NC_016616_1_328767_326830. KEGG R03224; MetaNetX MNXR108030.
- 3-Hydroxy-OPC8-CoA0 [oryzae_c] + 0.01 oryzae_rxn07679_oryzae_c0_oryzae_c upper bound [fraction_reaction] <-> H2O0 [oryzae_c] + trans-2-Enoyl-OPC8-CoA0 [oryzae_c] + 0.01 oryzae_rxn07679_oryzae_c0_oryzae_c lower bound [fraction_reaction]. R07889 (EC 4.2.1.17), encoded by oryzae_NC_016616_1_328767_326830. KEGG R07889; MetaNetX MNXR111472.
- 3-Hydroxy-OPC6-CoA0 [oryzae_c] + 0.01 oryzae_rxn07683_oryzae_c0_oryzae_c upper bound [fraction_reaction] <-> H2O0 [oryzae_c] + trans-2-Enoyl-OPC6-CoA0 [oryzae_c] + 0.01 oryzae_rxn07683_oryzae_c0_oryzae_c lower bound [fraction_reaction]. R07893 (EC 4.2.1.17), encoded by oryzae_NC_016616_1_328767_326830. KEGG R07893; MetaNetX MNXR111476.
- 3-Hydroxy-OPC4-CoA0 [oryzae_c] + 0.01 oryzae_rxn07687_oryzae_c0_oryzae_c upper bound [fraction_reaction] <-> H2O0 [oryzae_c] + trans-2-Enoyl-OPC4-CoA0 [oryzae_c] + 0.01 oryzae_rxn07687_oryzae_c0_oryzae_c lower bound [fraction_reaction]. R07897 (EC 4.2.1.17), encoded by oryzae_NC_016616_1_328767_326830. KEGG R07897; MetaNetX MNXR111480.
- H2O0 [oryzae_c] + (2E)-5-Methylhexa-2,4-dienoyl-CoA0 [oryzae_c] + 0.01 oryzae_rxn07882_oryzae_c0_oryzae_c upper bound [fraction_reaction] <-> 3-Hydroxy-5-methylhex-4-enoyl-CoA0 [oryzae_c] + 0.01 oryzae_rxn07882_oryzae_c0_oryzae_c lower bound [fraction_reaction]. 3-hydroxy-5-methylhex-4-enoyl-CoA hydro-lyase (EC 4.2.1.17), encoded by oryzae_NC_016616_1_328767_326830. KEGG R08093; MetaNetX MNXR111672.
- (S)-3-Hydroxyoctadecanoyl-CoA0 [oryzae_c] + 0.01 oryzae_rxn08413_oryzae_c0_oryzae_c upper bound [fraction_reaction] <-> H2O0 [oryzae_c] + (2E)-Octadecenoyl-CoA0 [oryzae_c] + 0.01 oryzae_rxn08413_oryzae_c0_oryzae_c lower bound [fraction_reaction]. 3-hydroxyacyl-CoA dehydratase (3-hydroxyoctadecanoyl-CoA) (EC 4.2.1.17), encoded by oryzae_NC_016616_1_328767_326830.

Genes: oryzae_NC_016616_1_1500292_1501449, oryzae_NC_016616_1_1501464_1502354, oryzae_NC_016616_1_331042_329777, oryzae_NC_016616_1_328770_326938, oryzae_NC_016616_1_328767_326830